Central Metabolism in Alistipes timonensis JC136 DSM 25383
Subsystem of EMBL GEMs Alistipes timonensis JC136 DSM 25383, a genome-scale metabolic model of Alistipes timonensis JC136 DSM 25383. It holds 5 reactions and 6 genes.
The model file names no subsystems; reactions are grouped by the subsystem or pathway that their identifiers have in BiGG, VMH, KEGG or MetaCyc, so a group may be only a fragment of its pathway.

1. Fumarate reductase / succinate dehydrogenase (irreversible) (periplasmic, membrane potential dissipating) (FRD2rpp)
   Menaquinone 8 [cytosol] + Succinate [cytosol] + 2 H+ [periplasm] → Fumarate [cytosol] + 2 H+ [cytosol] + Menaquinol 8 [cytosol]
   Genes: BLU78_RS04465 and BLU78_RS04460 and BLU78_RS04455

2. Glycerol-3-phosphate dehydrogenase (FAD) (G3PD), EC 1.1.99.5
   FAD + Glycerol 3-phosphate → Dihydroxyacetone phosphate + FADH2  (cytosol)
   Genes: BLU78_RS03130

3. Isobutyryl-CoA mutase (IBTMr), EC 5.4.99.13
   Butanoyl-CoA ⇌ Isobutyryl-CoA  (cytosol)

4. Inositol 2-dehydrogenase (INS2D), EC 1.1.1.18
   Myo-Inositol + NAD+ → H+ + NADH + 2-Inosose  (cytosol)
   Genes: BLU78_RS09665

5. Pyruvate,phosphate dikinase. (PPDK), EC 2.7.9.1
   ATP + Phosphate + Pyruvate → AMP + H+ + Phosphoenolpyruvate + Diphosphate  (cytosol)
   Genes: ppdK

Genes: BLU78_RS04465, BLU78_RS04460, BLU78_RS04455, BLU78_RS03130, BLU78_RS09665, ppdK